One subsystem of blankName (saracardoso/Metabolic_Models), a genome-scale metabolic model of Homo sapiens: 8 reactions and 205 genes.

- [protein]-omega-N-(ADP-D-ribosyl)-L-arginine + H2O → [protein]-L-arginine + ADP-ribose in the cytosol. MAR07624 (EC 3.2.2.19), encoded by ADPRH. KEGG R07626; MetaNetX MNXR111228.
- [protein]-L-arginine + H2O → [protein]-L-citrulline + NH4+ in the cytosol. MAR07622 (EC 3.5.3.15), encoded by PADI2 or PADI3 or PADI1 or PADI4 or PADI6. KEGG R02621; MetaNetX MNXR107622. Closed in the default model.
- [protein]-L-citrulline + H2O → [protein] + citrulline in the cytosol. MAR09735, no gene assigned. Closed in the default model.
- [protein] + asparagine → [protein]-L-asparagine + H2O in the cytosol. MAR07282, no gene assigned.
- [protein] + arginine → [protein]-L-arginine + H2O in the cytosol. MAR07621, no gene assigned.
- H2O + N(omega)-(ADP-D-ribosyl)-L-arginine → ADP-ribose + arginine in the cytosol. MAR07626 (EC 3.2.2.19), encoded by ADPRH. KEGG R01886; MetaNetX MNXR107218.
- [protein]-L-tyrosine + ATP → [protein]-tyrosine-phosphate + ADP + H+ in the cytosol. MAR07617 (EC 2.7.10.1, 2.7.10.2, 2.7.12.1, 2.7.12.2), encoded by (ERBB2 and EGFR) or (MAP2K2 and MAP2K1) or (PTK2B and EPHA1 and LCK) or (FLT4 and KDR) or FGR or MATK or DYRK4 or BTK or FYN or CLK1 or INSRR or MUSK or MAP2K3 or EPHA3 or ROS1 or STYK1 or TNK2 or LTK or ERBB3 or MAP2K4 or TIE1 or FGFR2 or FGFR3 or TESK2 or EPHA8 or TXK or MAP2K7 or FGFR1 or EPHA6 or TYRO3 or JAK2 or ABL1 or PTK6 or HCK or BMX or FLT1 or CSK or DYRK1B or TYK2 or JAK3 or MET or EPHB6 or TESK1 or MAP2K6 or FRK or PTK7 or TTK or CLK4 or ITK or PDGFRB or ZAP70 or EPHA4 or TEK or FLT3 or SRMS or DYRK2 or EPHB2 or PDGFRA or EPHA7 or TEC or BLK or MAP2K5 or IGF1R or NTRK3 or LMTK3 or EPHA2 or ABL2 or DYRK3 or EPHA5 or NTRK2 or FER or MERTK or EPHB1 or KIT or DYRK1A or FGFR4 or JAK1 or DDR2 or RYK or MST1R or LMTK2 or SYK or RET or AXL or SPRYD3 or PBK or ROR2 or PTK2 or ALK or INSR or PEAK1 or TNK1 or YES1 or CLK2 or ERBB4 or CLK3 or FES or CSF1R or EPHB3 or EPHA10 or ROR1 or EPHB4 or SRC or NTRK1 or DDR1 or INSL3 or LYN or PRAG1. KEGG R02584; MetaNetX MNXR107595. Closed in the default model.
- [protein]-tyrosine-phosphate + H2O → [protein]-L-tyrosine + Pi in the cytosol. MAR07618 (EC 3.1.3.48), encoded by PTPRN or PTPRU or EYA2 or PTPN3 or PTPN21 or PTPN18 or PTPN23 or CDC14A or DUSP13B or PTPRH or PTPRC or CDC14B or DUSP12 or SSH1 or PTPN4 or MTMR3 or CDKN3 or CDC25B or EYA1 or PTPRS or PTPRZ1 or DUSP3 or PTPMT1 or PTPN5 or DUSP16 or PTPN6 or PTP4A1 or EYA4 or EPM2A or DUSP22 or DNAJC6 or DUSP1 or DUSP4 or PTPRB or PTPN12 or STYXL1 or DUSP9 or PTPRE or PTPRA or DUSP26 or PTPN22 or DUSP5 or DUSP6 or SSH2 or PTPRF or DUSP10 or ACP1 or PTPN7 or DUSP11 or PTPRG or PTPRJ or DUSP15 or PTPRO or PTPN14 or PTPRK or PTPRR or PTPRD or PTPRN2 or DUSP2 or PTPDC1 or EYA3 or CDC25C or DUSP23 or DUSP19 or PTPN13 or CDC25A or DUSP7 or DUSP18 or PTPN9 or FRMPD2 or SSH3 or PTPRM or PTPN2 or PTPN11 or PTP4A2 or PTP4A3 or DUSP8 or DUSP28 or DUSP29 or DUSP21 or PTPRT or PTPN1 or STYXL2 or CHMP4A or TPTE or DUSP14. KEGG R02585; MetaNetX MNXR107596. Closed in the default model.

Subsystem: Protein modification